Published model iBsu1103: Glutathione metabolism
Organism: an organism that the file does not name
2 reactions and 4 genes.
The model file names no subsystems; reactions are grouped by the subsystem or pathway that their identifiers have in BiGG, VMH, KEGG or MetaCyc, so a group may be only a fragment of its pathway.

- H2O2 + 2 GSH => 2 H2O + Oxidized glutathione in the cytosol. Glutathione:hydrogen-peroxide oxidoreductase (EC 1.11.1.9), encoded by peg.2196.
- H2O + GSH <=> L-Glutamate + Cys-Gly in the cytosol. glutathione hydralase (periplasmic) (EC 2.3.2.2, 3.4.19.13), encoded by peg.1845 or peg.2395 or peg.3897.